1,4-dichlorobenzene degradation in an organism or community that the file does not name
Subsystem of GCA_900475675.1 (dienerlab/2026_strain_course), a genome-scale metabolic model of an organism or community that the file does not name. It holds 3 reactions and 2 genes.

1. 3-oxoadipate:NAD+ oxidoreductase (rxn02141_c0), EC 1.3.1.32
   H+ + NADH + Maleylacetate → NAD + 3-Oxoadipate  (cytosol)
   Genes: LS483403_1_545 or LS483403_1_648

2. 3-oxoadipate:NADP+ oxidoreductase (rxn02142_c0), EC 1.3.1.32
   H+ + NADPH + Maleylacetate → NADP + 3-Oxoadipate  (cytosol)
   Genes: LS483403_1_545 or LS483403_1_648

3. maleylacetate reductase (rxn16086_c0), EC 1.3.1.32
   H+ + NADH + 5-Methylmaleylacetate → NAD + 2-Methyl-3-oxoadipate  (cytosol)
   Genes: LS483403_1_545 or LS483403_1_648

Genes: LS483403_1_545, LS483403_1_648